One subsystem of AGORA2 Streptococcus pneumoniae GA49138, a genome-scale metabolic model of Streptococcus pneumoniae GA49138, version 2.01: 5 reactions and 3 genes.

- L-cysteinylglycine + H2O -> L-cysteine + Glycine in the cytosol. Alanyl Aminopeptidase (Cys-Gly) (EC 3.4.11.1, 3.4.11.2, 3.4.11.23, 3.4.13.-, 3.4.13.18), encoded by SPAR110_RS08170 or SPAR110_RS04085. Rhea 28786; KEGG R00899; MetaNetX MNXR95828.
- ATP + L-cysteine + L-glutamate -> ADP + gamma-L-Glutamyl-L-cysteine + H+ + phosphate in the cytosol. Gamma-Glutamylcysteine Synthetase (EC 6.3.2.2), no gene assigned. Rhea 13288; KEGG R00894; MetaNetX MNXR100074.
- ATP + gamma-L-Glutamyl-L-cysteine + Glycine -> ADP + Reduced glutathione + H+ + phosphate in the cytosol. Glutathione Synthetase (EC 6.3.2.3), no gene assigned. Rhea 13560; KEGG R00497; MetaNetX MNXR100450.
- 2 Reduced glutathione + NADP+ <-> Oxidized glutathione + H+ + NADPH in the cytosol. glutathione disulfide reductase (EC 1.8.1.7), encoded by SPAR110_RS06785. MetaNetX MNXR2826.
- L-cysteinylglycine + L-glutamate -> Reduced glutathione + H2O in the cytosol. Gamma-glutamyltransferase (EC 2.3.2.2), no gene assigned. MetaNetX MNXR31648.

Subsystem: Glutathione metabolism